196620.5 (emmamglass/PATHGENN): Exchange and demand reactions
Organism: Staphylococcus aureus subsp. aureus MW2
49 reactions.

Boundary reactions, extracellular, both ways: Mn2+; Ca2+; L-Valine; BIOT; Nitrate; Sulfate; L-Leucine; Folate; Thyminose; Fe2+; L-Methionine; PAN; L-Cysteine; Trithionate; Co2+; L-Phenylalanine; Thiamin; Na+; K+; Cl-; L-Tryptophan; Deoxyadenosine; Nicotinamide; Deoxyguanosine; Mg; Riboflavin; L-Tyrosine; L-Proline; Pyridoxol; Deoxycytidine; Phosphate; H+; Nitrite; Ubiquinol-8; H2O; L-Alanine; L-Arginine; L-Asparagine; L-Aspartate; L-Glutamine; L-Glutamate; Glycine; L-Histidine; L-Isoleucine; L-Lysine; L-Serine; L-Threonine; D-Glucose.

Boundary reactions, cytosol, leaves the system: Biomass.